Starch and sucrose metabolism in Limosilactobacillus frumenti
Subsystem of Limosilactobacillus_frumenti_MAG_01_testmultiplegenomes (TheMEMOLab/SalmonMicrobialGenomeAtlas_SMGA), a genome-scale metabolic model of Limosilactobacillus frumenti. It holds 4 reactions and 5 genes.

- cellobiose + H2O => 2 D-glucose in the cytosol. 1,4-beta-D-Glucan glucohydrolase (EC 3.2.1.21, 3.2.1.74), encoded by Limosilactobacillus_frumenti_MAG_01__testmultiplegenomes.RAST.CDS.1166.
- Maltose + phosphate <=> beta D-Glucose 1-phosphate + D-glucose in the cytosol. Maltose phosphorylase, encoded by Limosilactobacillus_frumenti_MAG_01__testmultiplegenomes.RAST.CDS.1081.
- phosphate + Trehalose <=> beta D-Glucose 1-phosphate + D-glucose in the cytosol. alpha,alpha-Trehalose:orthophosphate beta-D-glucosyltransferase, encoded by Limosilactobacillus_frumenti_MAG_01__testmultiplegenomes.RAST.CDS.1081.
- Acetyl-CoA + Maltose <=> Acetyl-maltose + CoA in the cytosol. maltose O-acetyltransferase (EC 2.3.1.79), encoded by Limosilactobacillus_frumenti_MAG_01__testmultiplegenomes.RAST.CDS.1206 or Limosilactobacillus_frumenti_MAG_01__testmultiplegenomes.RAST.CDS.1314 or Limosilactobacillus_frumenti_MAG_01__testmultiplegenomes.RAST.CDS.515.

Genes: Limosilactobacillus_frumenti_MAG_01__testmultiplegenomes.RAST.CDS.1166, Limosilactobacillus_frumenti_MAG_01__testmultiplegenomes.RAST.CDS.1206, Limosilactobacillus_frumenti_MAG_01__testmultiplegenomes.RAST.CDS.1314, Limosilactobacillus_frumenti_MAG_01__testmultiplegenomes.RAST.CDS.515, Limosilactobacillus_frumenti_MAG_01__testmultiplegenomes.RAST.CDS.1081